A KEGG organism pathway
Organism: Tribolium castaneum (red flour beetle) (Eukaryotes > Animals > Insects > Coleoptera) (part 4 of 9)
The steps and any description are KEGG's general ones. This genome's genes are matched to them by orthology.

Reaction sequence 52
Step 1: Triacylglycerol <=> 1,2-Diacyl-sn-glycerol. Triacylglycerol + H2O <=> 1,2-Diacyl-sn-glycerol + Fatty acid (R02250, EC 3.1.1.3). Catalysed by pancreatic triacylglycerol lipase: 657679, 660502; gastric triacylglycerol lipase: 661676; patatin-like phospholipase domain-containing protein 2: bmm (659311).
Step 2: 1,2-Diacyl-sn-glycerol <=> 1-Acylglycerol. 1,2-Diacyl-sn-glycerol + H2O <=> 1-Acylglycerol + Fatty acid (R02687, EC 3.1.1.3). Catalysed by pancreatic triacylglycerol lipase: 657679, 660502; gastric triacylglycerol lipase: 661676; patatin-like phospholipase domain-containing protein 2: bmm.
Step 3: 1-Acylglycerol <=> Glycerol. 1-Acylglycerol + H2O <=> Glycerol + Fatty acid (R01351, EC 3.1.1.23). Catalysed by abhydrolase domain-containing protein 16A: 662076.

Reaction sequence 53
Step 1: alpha-D-Glucose <=> alpha-D-Glucose 6-phosphate. Reaction R01786 (657694, 659227), as in step 1 of reaction sequence 9.
Step 2: alpha-D-Glucose 6-phosphate <=> D-Glucose 1-phosphate. D-Glucose 1-phosphate <=> alpha-D-Glucose 6-phosphate (R00959, EC 5.4.2.2). Catalysed by phosphoglucomutase: Pgm1 (654888); phosphoglucomutase / phosphopentomutase: Pgm2a (662835).
Step 3: D-Glucose 1-phosphate <=> UDP-glucose. UTP + D-Glucose 1-phosphate <=> Diphosphate + UDP-glucose (R00289, EC 2.7.7.9). Catalysed by UTP--glucose-1-phosphate uridylyltransferase: UGP (660308).

Reaction sequence 54
Step 1: Ethanolamine <=> Ethanolamine phosphate. ATP + Ethanolamine <=> ADP + Ethanolamine phosphate (R01468, EC 2.7.1.82). Catalysed by ethanolamine kinase: eas (659953); choline/ethanolamine kinase: 658014.
Step 2: Ethanolamine phosphate <=> CDP-ethanolamine. CTP + Ethanolamine phosphate <=> Diphosphate + CDP-ethanolamine (R02038, EC 2.7.7.14). Catalysed by ethanolamine-phosphate cytidylyltransferase: Pect (654972), 661364.
Step 3: CDP-ethanolamine <=> Phosphatidylethanolamine. CDP-ethanolamine + 1,2-Diacyl-sn-glycerol <=> CMP + Phosphatidylethanolamine (R02057, EC 2.7.8.1). Catalysed by ethanolaminephosphotransferase: bbc (659430), 663101.

Reaction sequence 55 (genes listed for only part of it)
Step 1: D-Glucose 1-phosphate <=> UDP-glucose. Reaction R00289 (UGP), as in step 3 of reaction sequence 53.
Step 2: UDP-glucose <=> Amylose. UDP-glucose + Amylose <=> UDP + Amylose (R00292, EC 2.4.1.11). Catalysed by glycogen synthase: GlyS (662050); glycogenin: 656402.
Step 3: From the substrate of step 1: D-Glucose 1-phosphate <=> ADP-glucose. Reaction R00948. No gene is listed for this step.
Step 4: ADP-glucose <=> Amylose. Reaction R02421. No gene is listed for this step.
Step 5: Amylose <=> Starch (R02110, EC 2.4.1.18). Catalysed by 1,4-alpha-glucan branching enzyme: AGBE (657075).

Reaction sequence 56
Step 1: Octanoyl-[acp] <=> [Glycine cleavage system H]-N6-octanoyl-L-lysine. Octanoyl-[acp] + Glycine cleavage system H <=> [Glycine cleavage system H]-N6-octanoyl-L-lysine + Acyl-carrier protein (R12428, EC 2.3.1.181). Catalysed by lipoyl(octanoyl) transferase 2: Lipt2 (656909).
Step 2: [Glycine cleavage system H]-N6-octanoyl-L-lysine <=> Dihydrolipoylprotein. [Glycine cleavage system H]-N6-octanoyl-L-lysine + [Fe-S] cluster scaffold protein carrying a [4Fe-4S]2+ cluster + 2 S-Adenosyl-L-methionine + 2 Reduced [2Fe-2S] ferredoxin + 8 H+ <=> Dihydrolipoylprotein + [Fe-S] cluster scaffold protein + 2 Hydrogen sulfide + 4 Fe2+ + 2 L-Methionine + 2 5'-Deoxyadenosine + 2 Oxidized [2Fe-2S] ferredoxin (R12424, EC 2.8.1.8). Catalysed by lipoyl synthase: Las (664427).
Step 3: Dihydrolipoylprotein <=> Enzyme N6-(dihydrolipoyl)lysine. Dihydrolipoylprotein + Lipoyl-carrier protein E2 <=> Glycine cleavage system H + Enzyme N6-(dihydrolipoyl)lysine (R12432, EC 2.3.1.204). Catalysed by lipoyltransferase 1: Lipt1 (656237).

Reaction sequence 57
Step 1: 2,22,25-Trideoxyecdysone <=> 2,22-Dideoxyecdysone (R08133, EC 1.14.-.-). Catalysed by ecdysteroid 25-hydroxylase: phtm (656884).
Step 2: 2,22-Dideoxyecdysone <=> 2-Deoxyecdysone. 2,22-Dideoxyecdysone + Oxygen + 2 Reduced adrenal ferredoxin + 2 H+ <=> 2-Deoxyecdysone + 2 Oxidized adrenal ferredoxin + H2O (R08134, EC 1.14.15.44). Catalysed by 3-dehydro-2,22-dideoxyecdysone 22-hydroxylase: CYP302A1 (663098).
Step 3: 2-Deoxyecdysone <=> Ecdysone (R08135, EC 1.14.-.-). Catalysed by ecdysteroid 2-hydroxylase: sad (658665).
Step 4: Ecdysone <=> 20-Hydroxyecdysone. Ecdysone + Reduced acceptor + Oxygen <=> 20-Hydroxyecdysone + Acceptor + H2O (R02374, EC 1.14.99.22). Catalysed by ecdysone 20-monooxygenase: shd (661451).

Reaction sequence 58
Step 1: D-Mannose <=> D-Mannose 6-phosphate. ATP + D-Mannose <=> ADP + D-Mannose 6-phosphate (R01326, EC 2.7.1.1). Catalysed by hexokinase: 657694, 659227.
Step 2: D-Mannose 6-phosphate <=> D-Mannose 1-phosphate (R01818, EC 5.4.2.8). Catalysed by phosphomannomutase: Pmm2 (659192).
Step 3: D-Mannose 1-phosphate <=> GDP-mannose. GTP + D-Mannose 1-phosphate <=> Diphosphate + GDP-mannose (R00885, EC 2.7.7.13). Catalysed by mannose-1-phosphate guanylyltransferase: Gmppa (656561), Gmppb (662908).

Reaction sequence 59
Step 1: L-Arginine <=> L-Ornithine. L-Arginine + H2O <=> L-Ornithine + Urea (R00551, EC 3.5.3.1). Catalysed by arginase: arg (655366).
Step 2: L-Ornithine <=> Putrescine. L-Ornithine <=> Putrescine + CO2 (R00670, EC 4.1.1.17). Catalysed by ornithine decarboxylase: 656985.

Reaction sequence 60 (genes listed for only part of it)
Step 1: Putrescine <=> N-Acetylputrescine. Reaction R01156. No gene is listed for this step.
Step 2: N-Acetylputrescine <=> N4-Acetylaminobutanal. N-Acetylputrescine + H2O + Oxygen <=> N4-Acetylaminobutanal + Ammonia + Hydrogen peroxide (R04025, EC 1.4.3.4). Catalysed by monoamine oxidase: shps (103314476).
Step 3: N4-Acetylaminobutanal <=> 4-Acetamidobutanoate. N4-Acetylaminobutanal + NAD+ + H2O <=> 4-Acetamidobutanoate + NADH + H+ (R05050, EC 1.2.1.3). Catalysed by aldehyde dehydrogenase (NAD+): 103312192, 103314817, 655896, Aldh, 659438, 661224, 661279; aldehyde dehydrogenase family 7 member A1: Aldh7A1.
Step 4: 4-Acetamidobutanoate <=> 4-Aminobutanoate. Reaction R01987. No gene is listed for this step.

Reaction sequence 61
Step 1: L-Glutamate <=> gamma-L-Glutamyl-L-cysteine. ATP + L-Glutamate + L-Cysteine <=> ADP + Orthophosphate + gamma-L-Glutamyl-L-cysteine (R00894, EC 6.3.2.2). Catalysed by glutamate---cysteine ligase catalytic subunit: Gclc (656567); glutamate---cysteine ligase regulatory subunit: Gclm (662999).
Step 2: gamma-L-Glutamyl-L-cysteine <=> Glutathione. ATP + gamma-L-Glutamyl-L-cysteine + Glycine <=> ADP + Orthophosphate + Glutathione (R00497, EC 6.3.2.3). Catalysed by glutathione synthase: 656361, 656444.

Reaction sequence 62
Step 1: Sphingosine <=> Sphingosine 1-phosphate. Sphingosine + ATP <=> Sphingosine 1-phosphate + ADP (R01926, EC 2.7.1.91). Catalysed by sphingosine kinase: Sk2 (658654).
Step 2: Sphingosine 1-phosphate <=> Ethanolamine phosphate. Sphingosine 1-phosphate <=> Ethanolamine phosphate + Hexadecenal (R06516, EC 4.1.2.27). Catalysed by sphinganine-1-phosphate aldolase: Sply (662753).

Reaction sequence 63
Step 1: Starch <=> D-Glucose 1-phosphate. Starch + Orthophosphate <=> Amylose + D-Glucose 1-phosphate (R02111, EC 2.4.1.1). Catalysed by glycogen phosphorylase: Glyp (657406); glycogen debranching enzyme: 662526.
Step 2: D-Glucose 1-phosphate <=> D-Glucose 6-phosphate (R08639, EC 5.4.2.2). Catalysed by phosphoglucomutase: Pgm1.

Reaction sequence 64
Step 1: GDP-mannose <=> GDP-4-dehydro-6-deoxy-D-mannose. GDP-mannose <=> GDP-4-dehydro-6-deoxy-D-mannose + H2O (R00888, EC 4.2.1.47). Catalysed by GDPmannose 4,6-dehydratase: Gmd (662112).
Step 2: GDP-4-dehydro-6-deoxy-D-mannose <=> GDP-L-fucose. GDP-L-fucose + NADP+ <=> GDP-4-dehydro-6-deoxy-D-mannose + NADPH + H+ (R05692, EC 1.1.1.271). Catalysed by GDP-L-fucose synthase: Gmer (655452).

Reaction sequence 65
Step 1: 1-Phosphatidyl-D-myo-inositol <=> (GlcNAc)1 (Ino-P)1. UDP-N-acetyl-D-glucosamine + 1-Phosphatidyl-D-myo-inositol <=> UDP + G00143 (R05916, EC 2.4.1.198). Catalysed by phosphatidylinositol N-acetylglucosaminyltransferase subunit A: PIG-A (103313239); phosphatidylinositol N-acetylglucosaminyltransferase subunit H: 103314747; phosphatidylinositol N-acetylglucosaminyltransferase subunit C: PIG-C (660650); phosphatidylinositol N-acetylglucosaminyltransferase subunit Q: PIG-Q (103314153); phosphatidylinositol N-acetylglucosaminyltransferase subunit P: 103313214.
Step 2: (GlcNAc)1 (Ino-P)1 <=> (GlcN)1 (Ino-P)1. G00143 + H2O <=> G00144 + Acetate (R05917, EC 3.5.1.89). Catalysed by N-acetylglucosaminylphosphatidylinositol deacetylase: PIG-L (660665).
Step 3: (GlcN)1 (Ino-P)1 <=> (GlcN)1 (Ino(acyl)-P)1. G00144 + Palmitoyl-CoA <=> G00145 + CoA (R05918, EC 2.3.-.-). Catalysed by glucosaminylphosphatidylinositol acyltransferase: 107397980.
Step 4: (GlcN)1 (Ino(acyl)-P)1 <=> (GlcN)1 (Ino(acyl)-P)1 (Man)1. Dolichyl phosphate D-mannose + G00145 <=> Dolichyl phosphate + G00146 (R05919, EC 2.4.1.-). Catalysed by GPI mannosyltransferase 1 subunit M: PIG-M (659232); GPI mannosyltransferase 1 subunit X: 100142102.
Step 5: (GlcN)1 (Ino(acyl)-P)1 (Man)1 <=> (GlcN)1 (Ino(acyl)-P)1 (Man)2. G00146 + Dolichyl phosphate D-mannose <=> G13128 + Dolichyl phosphate (R12350, EC 2.4.1.-). Catalysed by GPI mannosyltransferase 2: PIG-V (100271713).
Step 6: (GlcN)1 (Ino(acyl)-P)1 (Man)2 <=> (GlcN)1 (Ino(acyl)-P)1 (Man)2 (EtN)1 (P)1. G13128 + Phosphatidylethanolamine <=> G00148 + 1,2-Diacyl-sn-glycerol (R12351, EC 2.7.-.-). Catalysed by GPI ethanolamine phosphate transferase 1: 103314517, 657215.
Step 7: (GlcN)1 (Ino(acyl)-P)1 (Man)2 (EtN)1 (P)1 <=> (GlcN)1 (Ino(acyl)-P)1 (Man)3 (EtN)1 (P)1. Dolichyl phosphate D-mannose + G00148 <=> Dolichyl phosphate + G00149 (R05922, EC 2.4.1.-). Catalysed by GPI mannosyltransferase 3: PIG-B (661493).
Step 8: (GlcN)1 (Ino(acyl)-P)1 (Man)3 (EtN)1 (P)1 <=> (GlcN)1 (Ino(acyl)-P)1 (Man)3 (EtN)2 (P)2. Phosphatidylethanolamine + G00149 <=> 1,2-Diacyl-sn-glycerol + G13044 (R08107, EC 2.7.-.-). Catalysed by GPI ethanolamine phosphate transferase 2/3 subunit F: PIG-F (657347); GPI ethanolamine phosphate transferase 3 subunit O: PIG-O (655726).
Step 9: (GlcN)1 (Ino(acyl)-P)1 (Man)3 (EtN)2 (P)2 <=> (GlcN)1 (Ino(acyl)-P)1 (Man)3 (EtN)3 (P)3. Phosphatidylethanolamine + G13044 <=> 1,2-Diacyl-sn-glycerol + G13152 (R12702, EC 2.7.-.-). Catalysed by GPI ethanolamine phosphate transferase 2/3 subunit F: PIG-F; ethanolamine phosphate transferase 2 subunit G: PIG-G (657033).

Reaction sequence 66 (genes listed for only part of it)
Step 1: D-Ribulose 1,5-bisphosphate <=> 2-Phosphoglycolate + 3-Phospho-D-glycerate. Reaction R03140. No gene is listed for this step.
Step 2: 2-Phosphoglycolate <=> Glycolate. 2-Phosphoglycolate + H2O <=> Glycolate + Orthophosphate (R01334, EC 3.1.3.18). Catalysed by phosphoglycolate phosphatase: 663527.
Step 3: Glycolate + Oxygen <=> Glyoxylate + Hydrogen peroxide (R00475, EC 1.1.3.15). Catalysed by (S)-2-hydroxy-acid oxidase: Hao (659094).
Step 4: Hydrogen peroxide => Oxygen. 2 Hydrogen peroxide <=> Oxygen + 2 H2O (R00009, EC 1.11.1.6). Catalysed by catalase: Cat (655157), 658645, 658708.
Step 5: From the product of step 3: Glyoxylate + L-Glutamate <=> 2-Oxoglutarate + Glycine. Glycine + 2-Oxoglutarate <=> Glyoxylate + L-Glutamate (R00372, EC 2.6.1.44). Catalysed by alanine-glyoxylate transaminase / (R)-3-amino-2-methylpropionate-pyruvate transaminase: 658321; alanine-glyoxylate transaminase / serine-glyoxylate transaminase / serine-pyruvate transaminase: 657046, 657288, 657363.
  Alternative to step 5: Glyoxylate <=> Glycine. L-Alanine + Glyoxylate <=> Pyruvate + Glycine (R00369, EC 2.6.1.44). Catalysed by alanine-glyoxylate transaminase / (R)-3-amino-2-methylpropionate-pyruvate transaminase: 658321; alanine-glyoxylate transaminase / serine-glyoxylate transaminase / serine-pyruvate transaminase: 657046, 657288, 657363.
Step 6: Glycine <=> L-Serine. Reaction R00945 (Shmt), as in step 1 of reaction sequence 26.
Step 7: L-Serine + Glyoxylate <=> Hydroxypyruvate + Glycine (R00588, EC 2.6.1.45). Catalysed by alanine-glyoxylate transaminase / serine-glyoxylate transaminase / serine-pyruvate transaminase: 657046, 657288, 657363.
Step 8: Hydroxypyruvate <=> D-Glycerate. D-Glycerate + NAD+ <=> Hydroxypyruvate + NADH + H+ (R01388, EC 1.1.1.81). Catalysed by glyoxylate/hydroxypyruvate reductase: 656453, 662063. Alternatively: D-Glycerate + NADP+ <=> Hydroxypyruvate + NADPH + H+ (R01392, EC 1.1.1.79, 1.1.1.81). Catalysed by glyoxylate/hydroxypyruvate reductase: 656453, 662063.
Step 9: D-Glycerate <=> 3-Phospho-D-glycerate. Reaction R01514. No gene is listed for this step.
Step 10: From the product of step 7: Glycine <=> Ammonia. Reaction R01221 (658613, dld, 663354, ppl), as in step 4 of reaction sequence 37.

Reaction sequence 67 (genes listed for only part of it)
Step 1: GTP <=> Formamidopyrimidine nucleoside triphosphate. Reaction R00428 (Pu), as in step 1 of reaction sequence 22.
Step 2: Formamidopyrimidine nucleoside triphosphate <=> 2,5-Diaminopyrimidine nucleoside triphosphate. Reaction R05046 (Pu), as in step 2 of reaction sequence 22.
Step 3: 2,5-Diaminopyrimidine nucleoside triphosphate <=> 2,5-Diamino-6-(5'-triphosphoryl-3',4'-trihydroxy-2'-oxopentyl)-amino-4-oxopyrimidine. Reaction R05048 (Pu), as in step 3 of reaction sequence 22.
Step 4: 2,5-Diamino-6-(5'-triphosphoryl-3',4'-trihydroxy-2'-oxopentyl)-amino-4-oxopyrimidine <=> 7,8-Dihydroneopterin 3'-triphosphate. Reaction R04639 (Pu), as in step 4 of reaction sequence 22.
Step 5: 7,8-Dihydroneopterin 3'-triphosphate <=> Dihydroneopterin phosphate. Reaction R04638. No gene is listed for this step.
Step 6: Dihydroneopterin phosphate <=> 7,8-Dihydroneopterin. Reaction R04621. No gene is listed for this step.
  Alternative to steps 5-6: 7,8-Dihydroneopterin 3'-triphosphate <=> 7,8-Dihydroneopterin. 7,8-Dihydroneopterin 3'-triphosphate + 3 H2O <=> 7,8-Dihydroneopterin + 3 Orthophosphate (R04620, EC 3.1.3.1). Catalysed by alkaline phosphatase: Alp12 (657368), 660001, 660063, 660129, 661869, 663929.
Step 7: 7,8-Dihydroneopterin <=> 6-(Hydroxymethyl)-7,8-dihydropterin. Reaction R03504. No gene is listed for this step.
Step 8: 6-(Hydroxymethyl)-7,8-dihydropterin <=> 6-Hydroxymethyl-7,8-dihydropterin diphosphate. Reaction R03503. No gene is listed for this step.
Step 9: From the product of step 7: 6-(Hydroxymethyl)-7,8-dihydropterin <=> Dihydropteroate. Reaction R03066. No gene is listed for this step.
Step 10: From the product of step 8: 6-Hydroxymethyl-7,8-dihydropterin diphosphate <=> Dihydropteroate. Reaction R03067. No gene is listed for this step.
Step 11: Dihydropteroate <=> Dihydrofolate. ATP + Dihydropteroate + L-Glutamate <=> ADP + Orthophosphate + Dihydrofolate (R02237, EC 6.3.2.17). Catalysed by folylpolyglutamate synthase: Fpgs1 (663414).
Step 12: Dihydrofolate <=> Tetrahydrofolate. Tetrahydrofolate + NAD+ <=> Dihydrofolate + NADH + H+ (R00936, EC 1.5.1.3). Catalysed by dihydrofolate reductase: Dhfr (103313507). Alternatively: Tetrahydrofolate + NADP+ <=> Dihydrofolate + NADPH + H+ (R00939, EC 1.5.1.3). Catalysed by dihydrofolate reductase: Dhfr.

Reaction sequence 68 (genes listed for only part of it)
Step 1: 4-Hydroxybenzoate + all-trans-Polyprenyl diphosphate <=> 4-Hydroxy-3-polyprenylbenzoate. all-trans-Polyprenyl diphosphate + 4-Hydroxybenzoate <=> 4-Hydroxy-3-polyprenylbenzoate + Diphosphate (R05000, EC 2.5.1.39). Catalysed by 4-hydroxybenzoate polyprenyltransferase: Coq2 (103313640).
Step 2: 4-Hydroxy-3-polyprenylbenzoate <=> 3,4-Dihydroxy-5-polyprenylbenzoate. Reaction R08770. No gene is listed for this step.
Step 3: 3,4-Dihydroxy-5-polyprenylbenzoate <=> 3-Methoxy-4-hydroxy-5-polyprenylbenzoate. 3,4-Dihydroxy-5-polyprenylbenzoate + S-Adenosyl-L-methionine <=> 3-Methoxy-4-hydroxy-5-polyprenylbenzoate + S-Adenosyl-L-homocysteine (R08771, EC 2.1.1.114). Catalysed by polyprenyldihydroxybenzoate methyltransferase / 3-demethylubiquinol 3-O-methyltransferase: Coq3 (100141867).
Step 4: 3-Methoxy-4-hydroxy-5-polyprenylbenzoate <=> 2-Polyprenyl-6-methoxyphenol. 3-Methoxy-4-hydroxy-5-polyprenylbenzoate <=> 2-Polyprenyl-6-methoxyphenol + CO2 (R08772, EC 4.1.1.130). Catalysed by 4-hydroxy-3-methoxy-5-polyprenylbenzoate decarboxylase: 661199.
Step 5: 2-Polyprenyl-6-methoxyphenol <=> 2-Methoxy-6-all-trans-polyprenyl-1,4-benzoquinol. Reaction R13426. No gene is listed for this step.
Step 6: 2-Methoxy-6-all-trans-polyprenyl-1,4-benzoquinol <=> 5-Methoxy-2-methyl-3-(all-trans-polyprenyl)benzene-1,4-diol. S-Adenosyl-L-methionine + 2-Methoxy-6-all-trans-polyprenyl-1,4-benzoquinol <=> S-Adenosyl-L-homocysteine + 5-Methoxy-2-methyl-3-(all-trans-polyprenyl)benzene-1,4-diol (R09737, EC 2.1.1.201). Catalysed by 2-methoxy-6-polyprenyl-1,4-benzoquinol methylase: Coq5 (661377).
Step 7: 5-Methoxy-2-methyl-3-(all-trans-polyprenyl)benzene-1,4-diol => 2-Polyprenyl-3-methyl-6-methoxy-1,4-benzoquinone. Reaction R13456. No gene is listed for this step.
Step 8: 2-Polyprenyl-3-methyl-6-methoxy-1,4-benzoquinone <=> 2-Polyprenyl-3-methyl-5-hydroxy-6-methoxy-1,4-benzoquinone. 2-Polyprenyl-3-methyl-6-methoxy-1,4-benzoquinone + NADH + Oxygen <=> 2-Polyprenyl-3-methyl-5-hydroxy-6-methoxy-1,4-benzoquinone + NAD+ + H2O (R13408, EC 1.14.13.253). Catalysed by 3-demethoxyubiquinone 3-hydroxylase (NADH): Coq7 (663384).
Step 9: 2-Polyprenyl-3-methyl-5-hydroxy-6-methoxy-1,4-benzoquinone <=> Ubiquinone. 2-Polyprenyl-3-methyl-5-hydroxy-6-methoxy-1,4-benzoquinone + S-Adenosyl-L-methionine <=> Ubiquinone + S-Adenosyl-L-homocysteine (R08781, EC 2.1.1.64). Catalysed by polyprenyldihydroxybenzoate methyltransferase / 3-demethylubiquinol 3-O-methyltransferase: Coq3.

Reaction sequence 69
Step 1: L-Glutamine <=> Carbamoyl phosphate. 2 ATP + L-Glutamine + HCO3- + H2O <=> 2 ADP + Orthophosphate + L-Glutamate + Carbamoyl phosphate (R00575, EC 6.3.5.5). Catalysed by carbamoyl-phosphate synthase / aspartate carbamoyltransferase / dihydroorotase: rudimentary (660900).
Step 2: Carbamoyl phosphate <=> N-Carbamoyl-L-aspartate. Carbamoyl phosphate + L-Aspartate <=> Orthophosphate + N-Carbamoyl-L-aspartate (R01397, EC 2.1.3.2). Catalysed by carbamoyl-phosphate synthase / aspartate carbamoyltransferase / dihydroorotase: rudimentary.
Step 3: N-Carbamoyl-L-aspartate <=> (S)-Dihydroorotate. (S)-Dihydroorotate + H2O <=> N-Carbamoyl-L-aspartate (R01993, EC 3.5.2.3). Catalysed by carbamoyl-phosphate synthase / aspartate carbamoyltransferase / dihydroorotase: rudimentary.
Step 4: (S)-Dihydroorotate <=> Orotate. (S)-Dihydroorotate + Quinone <=> Orotate + Hydroquinone (R01868, EC 1.3.5.2). Catalysed by dihydroorotate dehydrogenase: Dhod (658560).
Step 5: Orotate + 5-Phospho-alpha-D-ribose 1-diphosphate <=> Orotidine 5'-phosphate. Orotidine 5'-phosphate + Diphosphate <=> Orotate + 5-Phospho-alpha-D-ribose 1-diphosphate (R01870, EC 2.4.2.10). Catalysed by uridine monophosphate synthetase: r-l (662765).
Step 6: Orotidine 5'-phosphate <=> UMP. Orotidine 5'-phosphate <=> UMP + CO2 (R00965, EC 4.1.1.23). Catalysed by uridine monophosphate synthetase: r-l.

Reaction sequence 70 (genes listed for only part of it)
Step 1: L-Glutamyl-tRNA(Glu) <=> (S)-4-Amino-5-oxopentanoate. Reaction R04109. No gene is listed for this step.
Step 2: (S)-4-Amino-5-oxopentanoate <=> 5-Aminolevulinate. Reaction R02272. No gene is listed for this step.
Step 3: 5-Aminolevulinate <=> Porphobilinogen. Reaction R00036 (Pbgs), as in step 2 of reaction sequence 17.
Step 4: Porphobilinogen <=> Hydroxymethylbilane. Reaction R00084 (l(3)02640), as in step 3 of reaction sequence 17.
Step 5: Hydroxymethylbilane <=> Uroporphyrinogen III. Reaction R03165 (655957), as in step 4 of reaction sequence 17.
Step 6: Uroporphyrinogen III <=> Coproporphyrinogen III. Reaction R03197 (Urod), as in step 5 of reaction sequence 17.
Step 7: Coproporphyrinogen III <=> Coproporphyrin III. Coproporphyrinogen III + 3 Oxygen <=> Coproporphyrin III + 3 Hydrogen peroxide (R04178, EC 1.3.3.15). Catalysed by protoporphyrinogen/coproporphyrinogen III oxidase: Ppox.
Step 8: Coproporphyrin III <=> Fe-coproporphyrin III. Fe-coproporphyrin III + 2 H+ <=> Coproporphyrin III + Fe2+ (R11329, EC 4.99.1.9). Catalysed by protoporphyrin/coproporphyrin ferrochelatase: FeCH.
Step 9: Fe-coproporphyrin III <=> Heme. Reaction R11522. No gene is listed for this step.

Reaction sequence 71 (genes listed for only part of it)
Step 1: (GlcNAc)3 (Man)5 (Asn)1 <=> (GlcNAc)3 (Man)3 (Asn)1. G00013 + 2 H2O <=> G00014 + 2 alpha-D-Mannose (R05984, EC 3.2.1.114). Catalysed by alpha-mannosidase II: alpha-Man-IIa (660728).
Step 2: (GlcNAc)3 (Man)3 (Asn)1 <=> (GlcNAc)4 (Man)3 (Asn)1. UDP-N-acetyl-D-glucosamine + G00014 <=> UDP + G00015 (R05985, EC 2.4.1.143). Catalysed by alpha-1,6-mannosyl-glycoprotein beta-1,2-N-acetylglucosaminyltransferase: Mgat2 (658173).
Step 3: (GlcNAc)4 (Man)3 (Asn)1 <=> (GlcNAc)5 (Man)3 (Asn)1. UDP-N-acetyl-D-glucosamine + G00015 <=> UDP + G00019 (R05986, EC 2.4.1.144). Catalysed by beta-1,4-mannosyl-glycoprotein beta-1,4-N-acetylglucosaminyltransferase: Mgat3 (103312582).
Step 4: From the product of step 2: (GlcNAc)4 (Man)3 (Asn)1 <=> (GlcNAc)5 (Man)3 (Asn)1. UDP-N-acetyl-D-glucosamine + G00015 <=> UDP + G00020 (R05987, EC 2.4.1.145). Catalysed by alpha-1,3-mannosylglycoprotein beta-1,4-N-acetylglucosaminyltransferase A/B: Mgat4a (654917).
Step 5: (GlcNAc)5 (Man)3 (Asn)1 <=> (GlcNAc)6 (Man)3 (Asn)1. Reaction R05991. No gene is listed for this step.
Step 6: (GlcNAc)6 (Man)3 (Asn)1 <=> (GlcNAc)7 (Man)3 (Asn)1. Reaction R05992. No gene is listed for this step.
Step 7: From the product of step 2: (GlcNAc)4 (Man)3 (Asn)1 <=> Core fucose. GDP-L-fucose + G00015 <=> GDP + Core fucose (R05988, EC 2.4.1.68). Catalysed by glycoprotein 6-alpha-L-fucosyltransferase: FucT6 (657565).
Step 8: Core fucose <=> (Gal)2 (GlcNAc)4 (LFuc)1 (Man)3 (Asn)1. Reaction R05989. No gene is listed for this step.
Step 9: (Gal)2 (GlcNAc)4 (LFuc)1 (Man)3 (Asn)1 <=> DS 3. Reaction R05990. No gene is listed for this step.

Reaction sequence 72 (genes listed for only part of it)
Step 1: L-Tryptophan <=> L-Formylkynurenine. L-Tryptophan + Oxygen <=> L-Formylkynurenine (R00678, EC 1.13.11.11). Catalysed by tryptophan 2,3-dioxygenase: v (654844).
Step 2: L-Formylkynurenine <=> L-Kynurenine. L-Formylkynurenine + H2O <=> Formate + L-Kynurenine (R01959, EC 3.5.1.9). Catalysed by arylformamidase: 655915, 655994.
Step 3: L-Kynurenine <=> 3-Hydroxy-L-kynurenine. L-Kynurenine + Oxygen + NADPH + H+ <=> 3-Hydroxy-L-kynurenine + NADP+ + H2O (R01960, EC 1.14.13.9). Catalysed by kynurenine 3-monooxygenase: cn (641538).
Step 4: 3-Hydroxy-L-kynurenine <=> 3-Hydroxyanthranilate. Reaction R02668. No gene is listed for this step.
Step 5: 3-Hydroxyanthranilate <=> 2-Amino-3-carboxymuconate semialdehyde. Reaction R02665. No gene is listed for this step.
Step 6: 2-Amino-3-carboxymuconate semialdehyde <=> Quinolinate. Quinolinate + H2O <=> 2-Amino-3-carboxymuconate semialdehyde (R04293). Non-enzymatic.
Step 7: Quinolinate <=> Nicotinate D-ribonucleotide. Reaction R03348. No gene is listed for this step.
Step 8: Nicotinate D-ribonucleotide <=> Deamino-NAD+. ATP + Nicotinate D-ribonucleotide <=> Diphosphate + Deamino-NAD+ (R03005, EC 2.7.7.1, 2.7.7.18). Catalysed by nicotinamide mononucleotide adenylyltransferase: Nmnat (662389).
Step 9: Deamino-NAD+ <=> NAD+. ATP + Deamino-NAD+ + L-Glutamine + H2O <=> AMP + Diphosphate + NAD+ + L-Glutamate (R00257, EC 6.3.5.1). Catalysed by NAD+ synthase (glutamine-hydrolysing): Nadsyn (663765).

Reaction sequence 73 (genes listed for only part of it)
Step 1: L-Tyrosine <=> 3,4-Dihydroxy-L-phenylalanine. L-Tyrosine + Oxygen <=> 3,4-Dihydroxy-L-phenylalanine + H2O (R00731, EC 1.14.18.1). Catalysed by tyrosinase: Tyr2 (641599). Alternatively: Tetrahydrobiopterin + L-Tyrosine + Oxygen <=> 3,4-Dihydroxy-L-phenylalanine + Dihydrobiopterin + H2O (R01815, EC 1.14.16.2). Catalysed by tyrosine 3-monooxygenase: ple (654918).
Step 2: 3,4-Dihydroxy-L-phenylalanine <=> Dopamine. 3,4-Dihydroxy-L-phenylalanine <=> Dopamine + CO2 (R02080, EC 4.1.1.28). Catalysed by aromatic-L-amino-acid/L-tryptophan decarboxylase: 103313065, 661842, Ddc (662962).
Step 3: Dopamine <=> L-Noradrenaline. Dopamine + 2 Ascorbate + Oxygen <=> L-Noradrenaline + 2 Monodehydroascorbate + H2O (R02535, EC 1.14.17.1). Catalysed by dopamine beta-monooxygenase: Tbh (663011).
Step 4: L-Noradrenaline <=> L-Adrenaline. Reaction R02533. No gene is listed for this step.

Reaction sequence 74 (genes listed for only part of it)
Step 1: (6Z,9Z,12Z,15Z,18Z,21Z)-Tetracosahexaenoyl-CoA => (2E,6Z,9Z,12Z,15Z,18Z,21Z)-Tetracosaheptaenoyl-CoA. (6Z,9Z,12Z,15Z,18Z,21Z)-Tetracosahexaenoyl-CoA + Oxygen <=> (2E,6Z,9Z,12Z,15Z,18Z,21Z)-Tetracosaheptaenoyl-CoA + Hydrogen peroxide (R07934, EC 1.3.3.6). Catalysed by acyl-CoA oxidase: 658001, 660385, ACOX1.
Step 2: (2E,6Z,9Z,12Z,15Z,18Z,21Z)-Tetracosaheptaenoyl-CoA => (3R,6Z,9Z,12Z,15Z,18Z,21Z)-3-Hydroxytetracosahexaenoyl-CoA. Reaction R07935. No gene is listed for this step.
Step 3: (3R,6Z,9Z,12Z,15Z,18Z,21Z)-3-Hydroxytetracosahexaenoyl-CoA => (6Z,9Z,12Z,15Z,18Z,21Z)-3-Oxotetracosahexaenoyl-CoA. Reaction R07936. No gene is listed for this step.
Step 4: (6Z,9Z,12Z,15Z,18Z,21Z)-3-Oxotetracosahexaenoyl-CoA => (4Z,7Z,10Z,13Z,16Z,19Z)-Docosahexaenoyl-CoA. (4Z,7Z,10Z,13Z,16Z,19Z)-Docosahexaenoyl-CoA + Acetyl-CoA <=> CoA + (6Z,9Z,12Z,15Z,18Z,21Z)-3-Oxotetracosahexaenoyl-CoA (R07937, EC 2.3.1.176). Catalysed by sterol carrier protein 2: ScpX (657233).
Step 5: New starting compound: (6Z,9Z,12Z,15Z,18Z)-Tetracosapentaenoyl-CoA => (2E,6Z,9Z,12Z,15Z,18Z)-Tetracosahexaenoyl-CoA. (6Z,9Z,12Z,15Z,18Z)-Tetracosapentaenoyl-CoA + Oxygen <=> (2E,6Z,9Z,12Z,15Z,18Z)-Tetracosahexaenoyl-CoA + Hydrogen peroxide (R07950, EC 1.3.3.6). Catalysed by acyl-CoA oxidase: 658001, 660385, ACOX1.
Step 6: (2E,6Z,9Z,12Z,15Z,18Z)-Tetracosahexaenoyl-CoA => (3R,6Z,9Z,12Z,15Z,18Z)-3-Hydroxytetracosapentaenoyl-CoA. Reaction R07951. No gene is listed for this step.
Step 7: (3R,6Z,9Z,12Z,15Z,18Z)-3-Hydroxytetracosapentaenoyl-CoA => (6Z,9Z,12Z,15Z,18Z)-3-Oxotetracosapentaenoyl-CoA. Reaction R07952. No gene is listed for this step.
Step 8: (6Z,9Z,12Z,15Z,18Z)-3-Oxotetracosapentaenoyl-CoA => (4Z,7Z,10Z,13Z,16Z)-Docosapentaenoyl-CoA. (4Z,7Z,10Z,13Z,16Z)-Docosapentaenoyl-CoA + Acetyl-CoA <=> CoA + (6Z,9Z,12Z,15Z,18Z)-3-Oxotetracosapentaenoyl-CoA (R07953, EC 2.3.1.176). Catalysed by sterol carrier protein 2: ScpX.

Reaction sequence 75
Step 1: Octanoyl-[acp] <=> [Lipoyl-carrier protein E2]-N6-octanoyl-L-lysine. Octanoyl-[acp] + Lipoyl-carrier protein E2 <=> [Lipoyl-carrier protein E2]-N6-octanoyl-L-lysine + Acyl-carrier protein (R12427, EC 2.3.1.181). Catalysed by lipoyltransferase 1: Lipt1.
Step 2: [Lipoyl-carrier protein E2]-N6-octanoyl-L-lysine <=> Enzyme N6-(dihydrolipoyl)lysine. [Lipoyl-carrier protein E2]-N6-octanoyl-L-lysine + [Fe-S] cluster scaffold protein carrying a [4Fe-4S]2+ cluster + 2 S-Adenosyl-L-methionine + 2 Reduced [2Fe-2S] ferredoxin + 8 H+ <=> Enzyme N6-(dihydrolipoyl)lysine + [Fe-S] cluster scaffold protein + 2 Hydrogen sulfide + 4 Fe2+ + 2 L-Methionine + 2 5'-Deoxyadenosine + 2 Oxidized [2Fe-2S] ferredoxin (R12423, EC 2.8.1.8). Catalysed by lipoyl synthase: Las.
Step 3: From the substrate of step 1: Octanoyl-[acp] <=> [Glycine cleavage system H]-N6-octanoyl-L-lysine. Reaction R12428 (Lipt2), as in step 1 of reaction sequence 56.
Step 4: [Glycine cleavage system H]-N6-octanoyl-L-lysine <=> Dihydrolipoylprotein. Reaction R12424 (Las), as in step 2 of reaction sequence 56.

Reaction sequence 76 (genes listed for only part of it)
Step 1: Ammonia <=> L-Glutamine. ATP + L-Glutamate + Ammonia <=> ADP + Orthophosphate + L-Glutamine (R00253, EC 6.3.1.2). Catalysed by glutamine synthetase: Gs2 (656087), 660527.
Step 2: L-Glutamine <=> Carbamoyl phosphate. Reaction R00575 (rudimentary), as in step 1 of reaction sequence 69.
Step 3: Carbamoyl phosphate <=> L-Citrulline. Reaction R01398. No gene is listed for this step.
Step 4: L-Citrulline <=> N-(L-Arginino)succinate. ATP + L-Citrulline + L-Aspartate <=> AMP + Diphosphate + N-(L-Arginino)succinate (R01954, EC 6.3.4.5). Catalysed by argininosuccinate synthase: Ass (655659).
Step 5: N-(L-Arginino)succinate <=> L-Arginine. N-(L-Arginino)succinate <=> Fumarate + L-Arginine (R01086, EC 4.3.2.1). Catalysed by argininosuccinate lyase: Argl (656134).
Step 6: L-Arginine <=> CO2 + Ammonia. Reaction R13308. No gene is listed for this step.

Reaction sequence 77 (genes listed for only part of it)
Step 1: 1D-myo-Inositol 1,3,4,5-tetrakisphosphate <=> 1D-myo-Inositol 1,3,4-trisphosphate. 1D-myo-Inositol 1,3,4,5-tetrakisphosphate + H2O <=> 1D-myo-Inositol 1,3,4-trisphosphate + Orthophosphate (R03430, EC 3.1.3.56). Catalysed by inositol polyphosphate 5-phosphatase INPP5A: 5PtaseI (662279); inositol polyphosphate 5-phosphatase INPP5J/K: 659746.
Step 2: 1D-myo-Inositol 1,3,4-trisphosphate <=> D-myo-Inositol 3,4-bisphosphate. 1D-myo-Inositol 1,3,4-trisphosphate + H2O <=> D-myo-Inositol 3,4-bisphosphate + Orthophosphate (R03427, EC 3.1.3.57). Catalysed by inositol polyphosphate 1-phosphatase: Ipp (656805).
Step 3: D-myo-Inositol 3,4-bisphosphate <=> 1D-myo-Inositol 3-phosphate. Reaction R04372. No gene is listed for this step.
Step 4: 1D-myo-Inositol 3-phosphate <=> myo-Inositol. 1D-myo-Inositol 3-phosphate + H2O <=> myo-Inositol + Orthophosphate (R01187, EC 3.1.3.25). Catalysed by myo-inositol-1(or 4)-monophosphatase: 100141828, 657527.

Reaction sequence 78 (genes listed for only part of it)
Step 1: Keratan sulfate <=> (Gal)2 (GlcNAc)2 (S)3. Reaction R07805. No gene is listed for this step.
Step 2: (Gal)2 (GlcNAc)2 (S)3 <=> (Gal)2 (GlcNAc)2 (S)2. Reaction R07806. No gene is listed for this step.
Step 3: (Gal)2 (GlcNAc)2 (S)2 <=> (Gal)1 (GlcNAc)2 (S)2. Reaction R07807. No gene is listed for this step.
Step 4: (Gal)1 (GlcNAc)2 (S)2 <=> (Gal)1 (GlcNAc)2 (S)1. G13073 + H2O <=> G13074 + Sulfate (R07808, EC 3.1.6.14). Catalysed by N-acetylglucosamine-6-sulfatase: 662227.
Step 5: (Gal)1 (GlcNAc)2 (S)1 <=> (Gal)1 (GlcNAc)1 (S)1. G13074 + H2O <=> G01391 + N-Acetyl-D-glucosamine (R07809, EC 3.2.1.52). Catalysed by hexosaminidase: Hexo2 (658249), Hexo1 (659187), 664567, 664569, 664571.
  Alternative to steps 4-5: (Gal)1 (GlcNAc)2 (S)2 <=> (Gal)1 (GlcNAc)1 (S)1. G13073 + H2O <=> G01391 + N-Acetyl-D-glucosamine 6-sulfate (R07810, EC 3.2.1.52). Catalysed by hexosaminidase: Hexo2, Hexo1, 664567, 664569, 664571.

Reaction sequence 79
Step 1: L-Tryptophan <=> 5-Hydroxy-L-tryptophan. Tetrahydrobiopterin + L-Tryptophan + Oxygen <=> 5-Hydroxy-L-tryptophan + Dihydrobiopterin + H2O (R01814, EC 1.14.16.4). Catalysed by tryptophan 5-monooxygenase: Trhn (655758).

The pathway described above: Metabolic pathways - Tribolium castaneum (red flour beetle)
KEGG pathway tca01100
